Chloroalkane and chloroalkene degradation in Streptococcus pneumoniae TCH8431/19A
Subsystem of 525381.4 (emmamglass/Bacterial_Pathogens_GENRE_Database), a genome-scale metabolic model of Streptococcus pneumoniae TCH8431/19A. It holds 4 reactions and 6 genes.
The model file names no subsystems; reactions are grouped by the subsystem or pathway that their identifiers have in BiGG, VMH, KEGG or MetaCyc, so a group may be only a fragment of its pathway.
Gene identifiers with a prefix, such as dia:Dtpsy_1592, appear to be sequence matches in KEGG and can belong to other species.

1. cis-1,3-Dichloropropene chlorohydrolase (rxn03669_c), EC 3.8.1.5
   cis-1,3-Dichloropropene + H2O <=> H+ + Cl- + cis-3-Chloro-2-propene-1-ol  (cytosol)
   Genes: dia:Dtpsy_1592

2. 1,2-Dichloroethane halidohydrolase (rxn03596_c), EC 3.8.1.5
   Dutch liquid + H2O <=> 2-Chloroethanol + H+ + Cl-  (cytosol)
   Genes: dia:Dtpsy_1592

3. trans-1,3-Dichloropropene chlorohydrolase (rxn03668_c), EC 3.8.1.5
   trans-1,3-Dichloropropene + H2O <=> trans-3-Chloro-2-propene-1-ol + H+ + Cl-  (cytosol)
   Genes: dia:Dtpsy_1592

4. cis-3-Chloro-2-propene-1-ol:NAD+ oxidoreductase (rxn14089_c), EC 1.1.1.1
   cis-3-Chloro-2-propene-1-ol + NAD <=> cis-3-Chloroallyl aldehyde + NADH + H+  (cytosol)
   Genes: snd:MYY_2077 or spn:SP_1855 or spd:SPD_1834 or sne:SPN23F02730 or std:SPPN_10495

Genes: snd:MYY_2077, spn:SP_1855, spd:SPD_1834, sne:SPN23F02730, std:SPPN_10495, dia:Dtpsy_1592